# Biosynthesis of nucleotide sugars - Vibrio splendidus
KEGG pathway vsl01250
Organism: Vibrio splendidus (Prokaryotes > Bacteria > other Gammaproteobacteria > Vibrio)
Projected from a reference pathway through KEGG orthologs, so not all of it need apply to this organism.
Class: Pathway map

UDP-MurNAc biosynthesis, Fru-6P => UDP-MurNAc (module M00995, complete in this genome)
(1) D-Fructose 6-phosphate => D-Glucosamine 6-phosphate. L-Glutamine + D-Fructose 6-phosphate <=> L-Glutamate + D-Glucosamine 6-phosphate (R00768, EC 2.6.1.16). Catalysed by glutamine---fructose-6-phosphate transaminase (isomerizing): glmS (LTQ54_06740).
(2) D-Glucosamine 6-phosphate => alpha-D-Glucosamine 1-phosphate. alpha-D-Glucosamine 1-phosphate <=> D-Glucosamine 6-phosphate (R02060, EC 5.4.2.10). Catalysed by phosphoglucosamine mutase: glmM (LTQ54_11740).
(3) alpha-D-Glucosamine 1-phosphate => N-Acetyl-alpha-D-glucosamine 1-phosphate. Acetyl-CoA + alpha-D-Glucosamine 1-phosphate <=> CoA + N-Acetyl-alpha-D-glucosamine 1-phosphate (R05332, EC 2.3.1.157). Catalysed by bifunctional UDP-N-acetylglucosamine pyrophosphorylase / glucosamine-1-phosphate N-acetyltransferase: glmU (LTQ54_08710).
(4) N-Acetyl-alpha-D-glucosamine 1-phosphate => UDP-N-acetyl-alpha-D-glucosamine. UTP + N-Acetyl-alpha-D-glucosamine 1-phosphate <=> Diphosphate + UDP-N-acetyl-alpha-D-glucosamine (R00416, EC 2.7.7.23). Catalysed by bifunctional UDP-N-acetylglucosamine pyrophosphorylase / glucosamine-1-phosphate N-acetyltransferase: glmU.
(5) UDP-N-acetyl-alpha-D-glucosamine => UDP-N-acetyl-3-(1-carboxyvinyl)-D-glucosamine. Phosphoenolpyruvate + UDP-N-acetyl-alpha-D-glucosamine <=> UDP-N-acetyl-3-(1-carboxyvinyl)-D-glucosamine + Orthophosphate (R00660, EC 2.5.1.7). Catalysed by UDP-N-acetylglucosamine 1-carboxyvinyltransferase: murA (LTQ54_10680).
(6) UDP-N-acetyl-3-(1-carboxyvinyl)-D-glucosamine => UDP-N-acetylmuramate. UDP-N-acetylmuramate + NAD+ <=> UDP-N-acetyl-3-(1-carboxyvinyl)-D-glucosamine + NADH + H+ (R03191, EC 1.3.1.98). Catalysed by UDP-N-acetylmuramate dehydrogenase: murB (LTQ54_09555). Alternatively: UDP-N-acetylmuramate + NADP+ <=> UDP-N-acetyl-3-(1-carboxyvinyl)-D-glucosamine + NADPH + H+ (R03192, EC 1.3.1.98). Catalysed by UDP-N-acetylmuramate dehydrogenase: murB.

ADP-LDmanHep biosynthesis, sedoheptulose-7P => ADP-LDmanHep (module M00064, complete in this genome)
(1) Sedoheptulose 7-phosphate <=> D-glycero-beta-D-manno-Heptose 7-phosphate (R05645, EC 5.3.1.28). Catalysed by D-sedoheptulose 7-phosphate isomerase: lpcA (LTQ54_12685).
(2) D-glycero-beta-D-manno-Heptose 7-phosphate => D-glycero-beta-D-manno-Heptose 1,7-bisphosphate. ATP + D-glycero-beta-D-manno-Heptose 7-phosphate <=> ADP + D-glycero-beta-D-manno-Heptose 1,7-bisphosphate (R05646, EC 2.7.1.167). Catalysed by D-beta-D-heptose 7-phosphate kinase / D-beta-D-heptose 1-phosphate adenosyltransferase: hldE (LTQ54_06625).
(3) D-glycero-beta-D-manno-Heptose 1,7-bisphosphate => D-glycero-beta-D-manno-Heptose 1-phosphate. D-glycero-beta-D-manno-Heptose 1,7-bisphosphate + H2O <=> D-glycero-beta-D-manno-Heptose 1-phosphate + Orthophosphate (R05647, EC 3.1.3.82). Catalysed by D-glycero-D-manno-heptose 1,7-bisphosphate phosphatase: gmhB (LTQ54_12395).
(4) D-glycero-beta-D-manno-Heptose 1-phosphate => ADP-D-glycero-beta-D-manno-heptose. ATP + D-glycero-beta-D-manno-Heptose 1-phosphate <=> Diphosphate + ADP-D-glycero-beta-D-manno-heptose (R05644, EC 2.7.7.70). Catalysed by D-beta-D-heptose 7-phosphate kinase / D-beta-D-heptose 1-phosphate adenosyltransferase: hldE.
(5) ADP-D-glycero-beta-D-manno-heptose <=> ADP-L-glycero-beta-D-manno-heptose (R05176, EC 5.1.3.20). Catalysed by ADP-L-glycero-D-manno-heptose 6-epimerase: rfaD (LTQ54_07800).

CMP-KDO biosynthesis, ribulose-5P => CMP-KDO (module M00063, complete in this genome)
(1) D-Ribulose 5-phosphate => D-Arabinose 5-phosphate. D-Arabinose 5-phosphate <=> D-Ribulose 5-phosphate (R01530, EC 5.3.1.13). Catalysed by arabinose-5-phosphate isomerase: LTQ54_10640.
(2) D-Arabinose 5-phosphate => 3-Deoxy-D-manno-octulosonate 8-phosphate. 3-Deoxy-D-manno-octulosonate 8-phosphate + Orthophosphate <=> Phosphoenolpyruvate + D-Arabinose 5-phosphate + H2O (R03254, EC 2.5.1.55). Catalysed by 2-dehydro-3-deoxyphosphooctonate aldolase (KDO 8-P synthase): kdsA (LTQ54_05005).
(3) 3-Deoxy-D-manno-octulosonate 8-phosphate => 3-Deoxy-D-manno-octulosonate. 3-Deoxy-D-manno-octulosonate 8-phosphate + H2O <=> 3-Deoxy-D-manno-octulosonate + Orthophosphate (R03350, EC 3.1.3.45). Catalysed by 3-deoxy-D-manno-octulosonate 8-phosphate phosphatase (KDO 8-P phosphatase): kdsC (LTQ54_10635).
(4) 3-Deoxy-D-manno-octulosonate => CMP-3-deoxy-D-manno-octulosonate. CTP + 3-Deoxy-D-manno-octulosonate <=> Diphosphate + CMP-3-deoxy-D-manno-octulosonate (R03351, EC 2.7.7.38). Catalysed by 3-deoxy-manno-octulosonate cytidylyltransferase (CMP-KDO synthetase): kdsB (LTQ54_03455).

dTDP-L-Rha biosynthesis, Glc-1P => dTDP-L-Rha (module M00793, complete in this genome)
(1) D-Glucose 1-phosphate => dTDP-glucose. dTTP + D-Glucose 1-phosphate <=> Diphosphate + dTDP-glucose (R02328, EC 2.7.7.24). Catalysed by glucose-1-phosphate thymidylyltransferase: rfbA (LTQ54_07695).
(2) dTDP-glucose => dTDP-4-oxo-6-deoxy-D-glucose. dTDP-glucose <=> dTDP-4-oxo-6-deoxy-D-glucose + H2O (R06513, EC 4.2.1.46). Catalysed by dTDP-glucose 4,6-dehydratase: rfbB (LTQ54_07700).
(3) dTDP-4-oxo-6-deoxy-D-glucose <=> dTDP-4-dehydro-beta-L-rhamnose (R06514, EC 5.1.3.13). Catalysed by dTDP-4-dehydrorhamnose 3,5-epimerase: rfbC (LTQ54_07685).
(4) dTDP-4-dehydro-beta-L-rhamnose => dTDP-L-rhamnose. dTDP-L-rhamnose + NADP+ <=> dTDP-4-dehydro-beta-L-rhamnose + NADPH + H+ (R02777, EC 1.1.1.133). Catalysed by dTDP-4-dehydrorhamnose reductase: rfbD (LTQ54_07690).

UDP-QuiNAc biosynthesis, UDP-GlcNAc => UDP-QuiNAc (module M01009, complete in this genome)
(1) UDP-N-acetyl-alpha-D-glucosamine => UDP-2-acetamido-4-dehydro-2,6-dideoxyglucose. UDP-N-acetyl-alpha-D-glucosamine <=> UDP-2-acetamido-4-dehydro-2,6-dideoxyglucose + H2O (R10266, EC 4.2.1.135). Catalysed by UDP-N-acetylglucosamine 4,6-dehydratase: LTQ54_07610.
(2) UDP-2-acetamido-4-dehydro-2,6-dideoxyglucose => UDP-2-acetamido-2,6-dideoxy-alpha-D-glucose. UDP-2-acetamido-4-dehydro-2,6-dideoxyglucose + NADPH + H+ <=> UDP-2-acetamido-2,6-dideoxy-alpha-D-glucose + NADP+ (R12556, EC 1.1.1.426). Catalysed by UDP-N-acetyl-alpha-D-quinovosamine dehydrogenase: LTQ54_07620. Alternatively: UDP-2-acetamido-4-dehydro-2,6-dideoxyglucose + NADH + H+ <=> UDP-2-acetamido-2,6-dideoxy-alpha-D-glucose + NAD+ (R12760, EC 1.1.1.426). Catalysed by UDP-N-acetyl-alpha-D-quinovosamine dehydrogenase: LTQ54_07620.

GDP-Man biosynthesis, Fru-6P => GDP-Man (module M01000, complete in this genome)
(1) D-Fructose 6-phosphate <=> D-Mannose 6-phosphate. D-Mannose 6-phosphate <=> D-Fructose 6-phosphate (R00772, EC 5.3.1.8). Catalysed by mannose-6-phosphate isomerase: manA (LTQ54_17400), manA (LTQ54_18045), manA (LTQ54_20165).
(2) D-Mannose 6-phosphate <=> D-Mannose 1-phosphate (R01818, EC 5.4.2.8). Catalysed by phosphomannomutase: LTQ54_22625, LTQ54_22695.
(3) D-Mannose 1-phosphate => GDP-mannose. GTP + D-Mannose 1-phosphate <=> Diphosphate + GDP-mannose (R00885, EC 2.7.7.13). Catalysed by mannose-1-phosphate guanylyltransferase: LTQ54_22620.

UDP-Gal biosynthesis, Gal => UDP-Gal (module M00554, complete in this genome)
(1) alpha-D-Galactose => alpha-D-Galactose 1-phosphate. ATP + alpha-D-Galactose <=> ADP + alpha-D-Galactose 1-phosphate (R01092, EC 2.7.1.6). Catalysed by galactokinase: galK (LTQ54_12155).
(2) alpha-D-Galactose 1-phosphate => UDP-alpha-D-galactose. UDP-glucose + alpha-D-Galactose 1-phosphate <=> D-Glucose 1-phosphate + UDP-alpha-D-galactose (R00955, EC 2.7.7.12). Catalysed by UDPglucose--hexose-1-phosphate uridylyltransferase: LTQ54_12150.

UDP-GlcA/GalA biosynthesis, UDP-Glc => UDP-GlcA => UDP-GalA (module M00999, complete in this genome)
(1) UDP-glucose => UDP-glucuronate. UDP-glucose + H2O + 2 NAD+ <=> UDP-glucuronate + 2 NADH + 2 H+ (R00286, EC 1.1.1.22). Catalysed by UDPglucose 6-dehydrogenase: LTQ54_07635, LTQ54_07795.
(2) UDP-glucuronate <=> UDP-D-galacturonate (R01385, EC 5.1.3.6). Catalysed by UDP-glucuronate 4-epimerase: LTQ54_07630.

UDP-Glc biosynthesis, Glc => UDP-Glc (module M00549, partly present)
(1) alpha-D-Glucose => alpha-D-Glucose 6-phosphate. Reaction R01786 or R02189. No gene is listed for this step.
(2) alpha-D-Glucose 6-phosphate => D-Glucose 1-phosphate. D-Glucose 1-phosphate <=> alpha-D-Glucose 6-phosphate (R00959, EC 5.4.2.2). Catalysed by phosphoglucomutase: pgm (LTQ54_13035).
(3) D-Glucose 1-phosphate => UDP-glucose. UTP + D-Glucose 1-phosphate <=> Diphosphate + UDP-glucose (R00289, EC 2.7.7.9). Catalysed by UTP--glucose-1-phosphate uridylyltransferase: galU (LTQ54_07105).

GDP-DDmanHep biosynthesis, sedoheptulose-7P => GDP-DDmanHep (module M01028, partly present)
(1) Sedoheptulose 7-phosphate <=> D-glycero-alpha-D-manno-Heptose 7-phosphate (R09769, EC 5.3.1.28). Catalysed by D-sedoheptulose 7-phosphate isomerase: lpcA.
(2) D-glycero-alpha-D-manno-Heptose 7-phosphate => D-glycero-alpha-D-manno-Heptose 1,7-bisphosphate. Reaction R09770. No gene is listed for this step.
(3) D-glycero-alpha-D-manno-Heptose 1,7-bisphosphate => D-glycero-alpha-D-manno-Heptose 1-phosphate. D-glycero-alpha-D-manno-Heptose 1,7-bisphosphate + H2O <=> D-glycero-alpha-D-manno-Heptose 1-phosphate + Orthophosphate (R09771, EC 3.1.3.83). Catalysed by D-glycero-D-manno-heptose 1,7-bisphosphate phosphatase: gmhB.
(4) D-glycero-alpha-D-manno-Heptose 1-phosphate => GDP-D-glycero-alpha-D-manno-heptose. Reaction R09772. No gene is listed for this step.

Further reactions
  UDP-N-acetyl-alpha-D-glucosamine => UDP-2-acetamido-2,6-dideoxy-beta-L-arabino-hexos-4-ulose. UDP-N-acetyl-alpha-D-glucosamine <=> UDP-2-acetamido-2,6-dideoxy-beta-L-arabino-hexos-4-ulose + H2O (R09697, EC 4.2.1.115). Catalysed by UDP-N-acetylglucosamine 4,6-dehydratase: pseB (LTQ54_07860).
  Pseudaminic acid => CMP-pseudaminic acid. Pseudaminic acid + CTP <=> CMP-pseudaminic acid + Diphosphate (R09843, EC 2.7.7.81). Catalysed by pseudaminic acid cytidylyltransferase: pseF (LTQ54_07835).
  1,6-Anhydro-N-acetyl-beta-muramate => N-Acetylmuramic acid 6-phosphate. ATP + 1,6-Anhydro-N-acetyl-beta-muramate + H2O <=> ADP + N-Acetylmuramic acid 6-phosphate (R12755, EC 2.7.1.170). Catalysed by anhydro-N-acetylmuramic acid kinase: LTQ54_06085.
  UDP-glucose <=> UDP-alpha-D-galactose (R00291, EC 5.1.3.2). Catalysed by UDP-glucose 4-epimerase: galE (LTQ54_12145), galE (LTQ54_20815).
  D-Glucose 1-phosphate => ADP-glucose. ATP + D-Glucose 1-phosphate <=> Diphosphate + ADP-glucose (R00948, EC 2.7.7.27). Catalysed by glucose-1-phosphate adenylyltransferase: glgC (LTQ54_14185), glgC (LTQ54_18275).
  alpha-D-Glucose 6-phosphate <=> D-Fructose 6-phosphate (R13199, EC 5.3.1.9). Catalysed by glucose-6-phosphate isomerase: pgi (LTQ54_07290).
  D-Fructose => D-Fructose 6-phosphate. ATP + D-Fructose <=> ADP + D-Fructose 6-phosphate (R00760, EC 2.7.1.4). Catalysed by fructokinase: LTQ54_17935.

Modules complete in this genome
  CMP-KDO biosynthesis, ribulose-5P => CMP-KDO (M00063)
  ADP-LDmanHep biosynthesis, sedoheptulose-7P => ADP-LDmanHep (M00064)
  UDP-Gal biosynthesis, Gal => UDP-Gal (M00554)
  dTDP-L-Rha biosynthesis, Glc-1P => dTDP-L-Rha (M00793)
  UDP-GlcNAc biosynthesis, prokaryotes, Fru-6P => UDP-GlcNAc (M00909)
  UDP-MurNAc biosynthesis, Fru-6P => UDP-MurNAc (M00995)
  UDP-GlcA/GalA biosynthesis, UDP-Glc => UDP-GlcA => UDP-GalA (M00999)
  UDP-QuiNAc biosynthesis, UDP-GlcNAc => UDP-QuiNAc (M01009)
  GDP-Man biosynthesis, Fru-6P => GDP-Man (M01000)
